KBase model GCF_000026745.1: Histidine metabolism
Organism: Streptococcus suis BM407
5 reactions and 1 gene.
The model file names no subsystems; reactions are grouped by the subsystem or pathway that their identifiers have in BiGG, VMH, KEGG or MetaCyc, so a group may be only a fragment of its pathway.

reaction | equation | compartment | EC | gene rule | PMID
rxn02320_c0: 5-Amino-2-oxopentanoate:2-oxoglutarate aminotransferase | 2-Oxoglutarate + L-histidinol-phosphate <=> L-Glutamate + imidazole acetol-phosphate | cytosol | 2.6.1.9 | SSUBM407_RS05665 [SSUBM407_1070] | -
rxn00188_c0: N-carbamyl-L-glutamate amidohydrolase | CO2 + NH3 + L-Glutamate => H2O + 2 H+ + N-Carbamyl-L-glutamate | cytosol | 3.5.1.87 | - | -
rxn03329_c0: rxn03329 | H+ + N-Carbamyl-L-glutamate => H2O + Hydantoin-propionate | cytosol | - | - | -
rxn02085_c0: 4,5-Dihydro-4-oxo-5-imidazolepropanoate hydro-lyase | H+ + 4-Imidazolone-5-propanoate => H2O + Urocanate | cytosol | 4.2.1.49 | - | -
rxn00867_c0: L-histidine ammonia-lyase (urocanate-forming) | NH3 + Urocanate => L-Histidine | cytosol | 4.3.1.3 | - | -